One subsystem of AGORA 1.03 Bacteroides fluxus YIT 12057, a genome-scale metabolic model of Bacteroides fluxus YIT 12057: 14 reactions and 14 genes.

reaction | equation | compartment | EC | gene rule | PMID
3,4-Dihydroxy-2-butanone-4-phosphate synthase | D-ribulose 5-phosphate(2-) => 3,4-dihydroxy-2-butanone 4-phosphate + Formate + H+ | cytosol | 4.1.99.12 | 763034.3.peg.2656 | -
riboflavin synthase | 4-(1-D-Ribitylamino)-5-aminouracil + 3,4-dihydroxy-2-butanone 4-phosphate => 6,7-Dimethyl-8-(1-D-ribityl)lumazine + 2 H2O + phosphate | cytosol | 2.5.1.78, 2.5.1.9 | 763034.3.peg.1618 | -
riboflavin synthase | 2 6,7-Dimethyl-8-(1-D-ribityl)lumazine => 4-(1-D-Ribitylamino)-5-aminouracil + Riboflavin | cytosol | 2.5.1.9 | 763034.3.peg.620 | -
flavin reductase (NAD) | H+ + NADH + Riboflavin => NAD+ + Reduced riboflavin | cytosol | 1.5.1.36, 1.5.1.41 | g.3281.peg.688 | -
Riboflavin Kinase | ATP + Riboflavin => ADP + FMN + H+ | cytosol | 2.7.1.26 | 763034.3.peg.309 | -
FMN Adenylyltransferase | ATP + FMN + H+ => FAD + Diphosphate | cytosol | 2.7.7.2 | 763034.3.peg.309 | -
Ferroxidase | 4 Fe2+ + 4 H+ + O2 => 4 Fe3+ + 2 H2O | cytosol | 1.16.3.1 | g.3281.peg.3338 | -
GTP cyclohydrolase II | GTP + 3 H2O => 2,5-Diamino-6-hydroxy-4-(5-phosphoribosylamino)-pyrimidine + Formate + 2 H+ + Diphosphate | cytosol | - | g.3281.peg.1824 | -
diaminohydroxyphosphoribosylaminopyrimidine deaminase | 2,5-Diamino-6-hydroxy-4-(5-phosphoribosylamino)-pyrimidine + H2O + H+ => 5-Amino-6-(5-phosphoribosylamino)uracil + Ammonium | cytosol | - | g.3281.peg.2608 and g.3281.peg.2608 | -
5-amino-6-(5-phosphoribosylamino)uracil reductase | 5-Amino-6-(5-phosphoribosylamino)uracil + H+ + NADPH => 5-Amino-6-(5-phosphoribitylamino)uracil + NADP+ | cytosol | 1.1.1.193 | 763034.3.peg.3062 | -
GTP cyclohydrolase II (25drapp) | GTP + 3 H2O => 2,5-Diamino-6-(ribosylamino)-4-(3H)-pyrimidinone 5-phosphate + Formate + 2 H+ + Diphosphate | cytosol | 3.5.4.25 | 763034.3.peg.2656 | -
diaminohydroxyphosphoribosylaminopryrimidine deaminase (25drapp) | 2,5-Diamino-6-(ribosylamino)-4-(3H)-pyrimidinone 5-phosphate + H2O + H+ => 5-Amino-6-(5-phosphoribosylamino)uracil + Ammonium | cytosol | 3.5.4.26 | 763034.3.peg.3062 | -
GTP diphosphokinase | ATP + GTP => AMP + Guanosine 3-diphosphate 5-triphosphate + H+ | cytosol | 2.7.6.5 | g.3281.peg.3443 or g.3281.peg.425 | -
5-Nucleotidase (dTMP) | H2O + NMN => phosphate + N-Ribosylnicotinamide | cytosol | 3.1.3.35, 3.1.3.5, 3.1.3.89 | g.3281.peg.1231 or g.3281.peg.2313 or g.3281.peg.2459 | -

Genes: 763034.3.peg.3062, 763034.3.peg.2656, g.3281.peg.2608, g.3281.peg.3338, g.3281.peg.688, 763034.3.peg.309, g.3281.peg.1824, g.3281.peg.3443, g.3281.peg.425, g.3281.peg.1231, g.3281.peg.2313, g.3281.peg.2459, 763034.3.peg.1618, 763034.3.peg.620

Subsystem: Vitamin B2 metabolism